Organism: Saccharomyces cerevisiae S288C
Source: YMDB

Reactions of these enzymes among the pathway's metabolites:
1. PA(10:0/15:1(11Z)) + Hydrogen Ion + Cytidine triphosphate => Pyrophosphate + CDP-DG(10:0/15:1(11Z)); enzyme: Phosphatidate cytidylyltransferase (CDS1), Phosphatidate cytidylyltransferase, mitochondrial (TAM41)
2. CDP-DG(10:0/15:1(11Z)) + Glycerol 3-phosphate => PGP(16:0/16:0) + Hydrogen Ion + Cytidine monophosphate; enzyme: CDP-diacylglycerol--glycerol-3-phosphate 3-phosphatidyltransferase (PGS1)
3. PGP(16:0/16:0) + water => phosphate + PG(16:0/16:0); enzyme: Phosphatidylglycerophosphatase GEP4, mitochondrial (GEP4)
4. PG(16:0/16:0) + CDP-DG(18:1(9Z)/25:1(11Z)) => Cytidine monophosphate + Hydrogen Ion + CL(10:0/15:1(11Z)/18:1(9Z)/25:1(11Z)); enzyme: Cardiolipin synthase (CRD1)
5. CL(10:0/15:1(11Z)/18:1(9Z)/25:1(11Z)) => 1-MLCL(0:0/16:0/16:0/16:0); enzyme: Cld1p (N1P9W4)
6. 2-MLCL(16:0/16:0/16:0/0:0) => CL(10:0/15:1(11Z)/18:1(9Z)/25:1(11Z)); enzyme: Taz1p (N1NWI7)

Proteins:
Probable 1-acyl-sn-glycerol-3-phosphate acyltransferase (SLC1, YDL052C, P33333); Glycerol-3-phosphate O-acyltransferase 1 (GPT1, YBL011W, P32784); Glycerol-3-phosphate O-acyltransferase 2 (GPT2, YKR067W, P36148); Lysophospholipid acyltransferase (ALE1, YOR175C, Q08548); CDP-diacylglycerol--glycerol-3-phosphate 3-phosphatidyltransferase (PGS1, YCL004W, P25578); Phosphatidate cytidylyltransferase (CDS1, YBR029C, P38221); Cardiolipin synthase (CRD1, YDL142C, Q07560); Lipase 5 (TGL5, YOR081C, Q12043); Lipase 4 (TGL4, YKR089C, P36165); Phosphatidylglycerophosphatase GEP4, mitochondrial (GEP4, YHR100C, P38812); Taz1p (N1NWI7); Cld1p (N1P9W4); Mitochondrial distribution and morphology protein 35 (MDM35, YKL053C-A, O60200); Mitochondrial distribution and morphology protein 10 (MDM10, YAL010C, P18409); Maintenance of mitochondrial morphology protein 1 (MMM1, YLL006W, P41800); Mitochondrial distribution and morphology protein 34 (MDM34, YGL219C, P53083); Phosphatidate cytidylyltransferase, mitochondrial (TAM41, YGR046W, P53230); Protein UPS1, mitochondrial (UPS1, YLR193C, Q05776); Lysophosphatidic acid:oleoyl-CoA acyltransferase 1 (LOA1, YPR139C, Q06508); Mitochondrial distribution and morphology protein 12 (MDM12, YOL009C, Q92328)

Metabolites:
Coenzyme A; Glycerol 3-phosphate; Pyrophosphate; LPA(16:0/0:0); Cytidine triphosphate; Palmityl-CoA; Dihydroxyacetone phosphate; Cytidine monophosphate; NADPH; NADP; hexadec-2-enoyl-CoA; palmitoyl-CoA; hydron; water; phosphate; PA(16:0/16:1(9Z)); CL(10:0/15:1(11Z)/18:1(9Z)/25:1(11Z)); 1-MLCL(0:0/16:0/16:0/16:0); 2-MLCL(16:0/16:0/16:0/0:0); CDP-DG(10:0/15:1(11Z)); CDP-DG(18:1(9Z)/25:1(11Z)); PA(10:0/15:1(11Z)); PGP(16:0/16:0); PG(16:0/16:0); Glycerone phosphate

Pathway: Cardiolipin Biosynthesis CL(10:0/15:1(11Z)/18:1(9Z)/25:1(11Z)) (PW004981)